One subsystem of 16bestgem Phaeodactylum tricornutum, a genome-scale metabolic model of Phaeodactylum tricornutum: 5 reactions and 22 genes.

1. fatty-acyl-ACP hydrolase
   a stearoyl-[acp] + H2O → stearate + a soluble [acyl-carrier protein] + H+  (cytosol)
   Genes: PHATRDRAFT_6834

2. fatty-acid--CoA ligase (octadecanoate)
   stearate + CoA + ATP → stearoyl-CoA + AMP + diphosphate  (cytosol)
   Genes: (PHATRDRAFT_46248) or (PHATRDRAFT_17720) or (PHATRDRAFT_45510) or (PHATRDRAFT_45164) or (PHATRDRAFT_12420) or (PHATR_54151) or (PHATRDRAFT_9896) or (PHATRDRAFT_20143) or (PHATRDRAFT_46146)

3. 3-oxo-stearoyl-[acyl-carrier protein] synthase
   a malonyl-[acp] + H+ + a palmitoyl-[acp] → a 3-oxooctadecanoyl-[acp] + CO2 + a soluble [acyl-carrier protein]  (cytosol)
   Genes: (PHATRDRAFT_52648) or (PHATRDRAFT_18940)

4. 3-oxo-stearoyl-[acyl-carrier protein] reductase
   H+ + a 3-oxooctadecanoyl-[acp] + NADPH → a (3R)-3-hydroxyoctadecanoyl-[acp] + NADP+  (cytosol)
   Genes: (PHATRDRAFT_12303) or (PHATRDRAFT_11021) or (PHATRDRAFT_16379 and PHATRDRAFT_54688 and PHATRDRAFT_52058) or (PHATRDRAFT_43519) or (PHATRDRAFT_13073) or (PHATRDRAFT_44908)

5. 3-hydroxystearoyl-[acyl-carrier protein] dehydratase
   a (3R)-3-hydroxyoctadecanoyl-[acp] → a (2E)-octadec-2-enoyl-[acp] + H2O  (cytosol)
   Genes: PHATRDRAFT_55157 and PHATRDRAFT_bd1143

Genes: PHATRDRAFT_46248, PHATRDRAFT_17720, PHATRDRAFT_45510, PHATRDRAFT_45164, PHATRDRAFT_12420, PHATR_54151, PHATRDRAFT_9896, PHATRDRAFT_20143, PHATRDRAFT_46146, PHATRDRAFT_6834, PHATRDRAFT_52648, PHATRDRAFT_18940, PHATRDRAFT_12303, PHATRDRAFT_11021, PHATRDRAFT_16379, PHATRDRAFT_54688, PHATRDRAFT_52058, PHATRDRAFT_43519, PHATRDRAFT_13073, PHATRDRAFT_44908, PHATRDRAFT_55157, PHATRDRAFT_bd1143

Subsystem: stearate biosynthesis II (bacteria and plants)